Cardiolipin Biosynthesis CL(16:0/16:1(9Z)/18:4(6Z,9Z,12Z,15Z)/20:3(11Z,14Z,17Z)) (SMP0223695)

Organism: Homo sapiens
Category: Metabolic

Summary
Cardiolipin (CL) is an important component of the inner mitochondrial membrane where it constitutes about 20% of the total lipid composition. It is essential for the optimal function of numerous enzymes that are involved in mitochondrial energy metabolism (Wikipedia). Cardiolipin biosynthesis occurs mainly in the mitochondria, but there also exists an alternative synthesis route for CDP-diacylglycerol that takes place in the endoplasmic reticulum. This second route may supplement this pathway. All membrane-localized enzymes are coloured dark green in the image. First, dihydroxyacetone phosphate (or glycerone phosphate) from glycolysis is used by the cytosolic enzyme glycerol-3-phosphate dehydrogenase [NAD(+)] to synthesize sn-glycerol 3-phosphate. Second, the mitochondrial outer membrane enzyme glycerol-3-phosphate acyltransferase esterifies an acyl-group to the sn-1 position of sn-glycerol 3-phosphate to form 1-acyl-sn-glycerol 3-phosphate (lysophosphatidic acid or LPA). Third, the enzyme 1-acyl-sn-glycerol-3-phosphate acyltransferase converts LPA into phosphatidic acid (PA or 1,2-diacyl-sn-glycerol 3-phosphate) by esterifying an acyl-group to the sn-2 position of the glycerol backbone. PA is then transferred to the inner mitochondrial membrane to continue cardiolipin synthesis. Fourth, magnesium-dependent phosphatidate cytidylyltransferase catalyzes the conversion of PA into CDP-diacylglycerol. Fifth, CDP-diacylglycerol--glycerol-3-phosphate 3-phosphatidyltransferase synthesizes phosphatidylglycerophosphate (PGP). Sixth, phosphatidylglycerophosphatase and protein-tyrosine phosphatase dephosphorylates PGP to form phosphatidylglycerol (PG). Last, cardiolipin synthase catalyzes the synthesis of cardiolipin by transferring a phosphatidyl group from a second CDP-diacylglycerol to PG. It requires a divalent metal cation cofactor.

Proteins
Glycerol-3-phosphate dehydrogenase [NAD(+)], cytoplasmic (GPD1, P21695); 1-Acyl-sn-glycerol-3-phosphate acyltransferase epsilon (AGPAT5, Q9NUQ2); Phosphatidate cytidylyltransferase 2 (CDS2, O95674); CDP-diacylglycerol--glycerol-3-phosphate 3-phosphatidyltransferase, mitochondrial (PGS1, Q32NB8); Phosphatidylglycerophosphatase and protein-tyrosine phosphatase 1 (PTPMT1, Q8WUK0); Cardiolipin synthase (CRLS1, Q9UJA2); Glycerol-3-phosphate acyltransferase

Genes in the diagram
GPAM

Metabolites
CDP-DG(14:0/14:0); CDP-DG(16:0/14:0); Coenzyme A; Cytidine monophosphate; Cytidine triphosphate; Dihydroxyacetone phosphate; Glycerol 3-phosphate; Hydrogen Ion; LysoPA(16:0/0:0); NAD; NADH; Oleoyl-CoA; PA(16:0/14:0); PG(16:0/16:0); PGP(16:0/14:0); Phosphate; Pyrophosphate; Tetradecanoyl-CoA ; Water

Reactions among these elements
1. Dihydroxyacetone phosphate + NADH => Glycerol 3-phosphate + NAD; catalysed by Glycerol-3-phosphate dehydrogenase [NAD(+)], cytoplasmic (GPD1)

References
PMID 16678169, PMID 21173190, PMID 22409430, PMID 18238778, PMID 24549054, PMID 7772607, PMID 14702039, PMID 17974005